One subsystem of Path2Models BMID000000141721, a genome-scale metabolic model of Thermoanaerobacter sp. (strain X513): 26 reactions and 43 genes.
The model assigns no subsystems; reactions are grouped by the KEGG pathway of their KEGG reaction, so a group may be only a fragment of its pathway. Arrows are two-way because the pipeline did not curate directions.

1. 5-phosphoribosylamine:diphosphate phospho-alpha-D-ribosyltransferase (glutamate-amidating), EC 2.4.2.14
   H2O + L-glutamine zwitterion + 5-phosphoribosyl diphosphate <=> diphosphate(3-) + 5-phosphonato-D-ribosylaminium(1-) + L-glutamate  (intracellular)
   Genes: Thet_0575 or MetaCyc_GHR1_593_MONOMER
   KEGG R01072

2. hydrogen-carbonate:L-glutamine amido-ligase (ADP-forming, carbamate-phosphorylating), EC 6.3.5.5
   H2O + 2 ATP + L-glutamine zwitterion + bicarbonate <=> 2 H(+) + carbamoyl phosphate(2-) + 2 ADP + L-glutamate + phosphate  (intracellular)
   Genes: Thet_2263 or Thet_2264 or MetaCyc_GHR1_2335_MONOMER or MetaCyc_GHR1_2336_MONOMER
   KEGG R00575

3. carbamoyl-phosphate:L-aspartate carbamoyltransferase, EC 2.1.3.2
   H(+) + N-carbamoyl-L-aspartate(2-) + phosphate <=> carbamoyl phosphate(2-) + L-aspartate(1-)  (intracellular)
   Genes: Thet_1119 or MetaCyc_GHR1_1159_MONOMER
   KEGG R01397

4. IMP:L-aspartate ligase (GDP-forming), EC 6.3.4.4
   H(+) + IMP(2-) + L-aspartate(1-) + GTP <=> 2 H(+) + GDP(2-) + N(6)-(1,2-dicarboxylatoethyl)-AMP(4-) + phosphate  (intracellular)
   Genes: Thet_2402 or MetaCyc_GHR1_2475_MONOMER
   KEGG R01135

5. N6-(1,2-dicarboxyethyl)AMP AMP-lyase (fumarate-forming), EC 4.3.2.2
   AMP + fumarate(2-) <=> N(6)-(1,2-dicarboxylatoethyl)-AMP(4-)  (intracellular)
   Genes: Thet_1280 or MetaCyc_GHR1_1323_MONOMER
   KEGG R01083

6. L-aspartate:L-glutamine amido-ligase (AMP-forming), EC 6.3.5.4
   H2O + ATP + L-glutamine zwitterion + L-aspartate(1-) <=> H(+) + diphosphate(3-) + AMP + L-asparagine zwitterion + L-glutamate  (intracellular)
   Genes: Thet_0509 or Thet_0829 or Thet_1569 or Thet_0554 or Thet_2274 or MetaCyc_GHR1_859_MONOMER or MetaCyc_GHR1_526_MONOMER
   KEGG R00578

7. L-Asparagine amidohydrolase, EC 3.5.1.1, 3.5.1.38, 3.5.5.4
   NH4(+) + L-aspartate(1-) <=> L-asparagine zwitterion + H2O  (intracellular)
   Genes: Thet_1569 or Thet_0509 or Thet_0829 or MetaCyc_GHR1_1616_MONOMER
   KEGG R00485

8. L-aspartate:ammonia ligase (AMP-forming), EC 6.3.1.1, 6.3.5.4
   H(+) + diphosphate(3-) + AMP + L-asparagine zwitterion <=> NH4(+) + ATP + L-aspartate(1-)  (intracellular)
   Genes: Thet_0509 or Thet_0829 or Thet_1569 or MetaCyc_GHR1_859_MONOMER or MetaCyc_GHR1_526_MONOMER
   KEGG R00483

9. L-Aspartate:2-oxoglutarate aminotransferase, EC 2.6.1.1
   oxaloacetate + L-glutamate <=> 2-oxoglutarate + L-aspartate(1-)  (intracellular)
   Genes: Thet_1279
   KEGG R00355

10. L-Glutamate:NADP+ oxidoreductase (transaminating), EC 1.4.1.13
   H(+) + 2-oxoglutarate + L-glutamine zwitterion + NADPH <=> NADP(+) + 2 L-glutamate  (intracellular)
   Genes: Thet_0554 or Thet_2274 or Thet_1279 or Thet_1311 or Thet_0509 or Thet_0829 or MetaCyc_GHR1_571_MONOMER or MetaCyc_GHR1_2346_MONOMER or MetaCyc_GHR1_641_MONOMER
   KEGG R00114

11. L-glutamate:NAD+ oxidoreductase (transaminating), EC 1.4.1.14
   H(+) + NADH(2-) + 2-oxoglutarate + L-glutamine zwitterion <=> NAD(+) + 2 L-glutamate  (intracellular)
   Genes: Thet_0554 or Thet_2274 or Thet_1279 or Thet_1311 or Thet_0509 or Thet_0829 or MetaCyc_GHR1_571_MONOMER or MetaCyc_GHR1_2346_MONOMER
   KEGG R00093

12. L-glutamate:NAD+ oxidoreductase (deaminating), EC 1.4.1.2, 1.4.1.3, 1.4.1.4
   H2O + NAD(+) + L-glutamate <=> H(+) + NADH(2-) + NH4(+) + 2-oxoglutarate  (intracellular)
   Genes: Thet_1311 or Thet_0554 or Thet_1279 or Thet_2274
   KEGG R00243

13. L-Glutamate:NADP+ oxidoreductase (deaminating), EC 1.4.1.13, 1.4.1.2, 1.4.1.3, 1.4.1.4
   H2O + NADP(+) + L-glutamate <=> H(+) + NH4(+) + 2-oxoglutarate + NADPH  (intracellular)
   Genes: Thet_0554 or Thet_1279 or Thet_1311 or Thet_2274 or MetaCyc_GHR1_571_MONOMER or MetaCyc_GHR1_2346_MONOMER or MetaCyc_GHR1_641_MONOMER
   KEGG R00248

14. L-Alanine:2-oxoglutarate aminotransferase, EC 2.6.1.2
   pyruvate + L-glutamate <=> 2-oxoglutarate + L-alanine zwitterion  (intracellular)
   Genes: Thet_0139 or Thet_1279
   KEGG R00258

15. L-Alanine:NAD+ oxidoreductase (deaminating), EC 1.4.1.1
   H2O + L-alanine zwitterion + NAD(+) <=> H(+) + NADH(2-) + NH4(+) + pyruvate  (intracellular)
   Genes: Thet_0139 or MetaCyc_GHR1_153_MONOMER
   KEGG R00396

16. Succinate-semialdehyde:NAD+ oxidoreductase, EC 1.2.1.16, 1.2.1.24
   2 H(+) + NADH(2-) + succinate(2-) <=> 4-oxobutanoate + H2O + NAD(+)  (intracellular)
   Genes: Thet_1020
   KEGG R00713

17. Succinate-semialdehyde:NADP+ oxidoreductase, EC 1.2.1.16, 1.2.1.79
   2 H(+) + succinate(2-) + NADPH <=> 4-oxobutanoate + H2O + NADP(+)  (intracellular)
   Genes: Thet_1020
   KEGG R00714

18. L-Aspartate ammonia-lyase, EC 3.5.1.38, 4.3.1.1
   NH4(+) + fumarate(2-) <=> L-aspartate(1-)  (intracellular)
   Genes: Thet_2243
   KEGG R00490

19. L-Citrulline:L-aspartate ligase (AMP-forming), EC 6.3.4.5
   H(+) + diphosphate(3-) + AMP + (N(omega)-L-arginino)succinate(1-) <=> L-citrulline zwitterion + ATP + L-aspartate(1-)  (intracellular)
   Genes: Thet_2262 or MetaCyc_GHR1_2334_MONOMER
   KEGG R01954

20. L-alanine:oxaloacetate aminotransferase, EC 2.6.1.12
   pyruvate + L-aspartate(1-) <=> L-alanine zwitterion + oxaloacetate  (intracellular)
   Genes: Thet_0139
   KEGG R00400

21. L-Alanine:glyoxylate aminotransferase, EC 2.6.1.44
   pyruvate + glycine <=> L-alanine zwitterion + glyoxylate  (intracellular)
   Genes: Thet_0139
   KEGG R00369

22. L-Glutamate:ammonia ligase (ADP-forming), EC 6.3.1.2
   H(+) + L-glutamine zwitterion + ADP + phosphate <=> NH4(+) + ATP + L-glutamate  (intracellular)
   Genes: Thet_0608 or Thet_0757 or MetaCyc_GHR1_635_MONOMER or MetaCyc_GHR1_786_MONOMER
   KEGG R00253

23. L-glutamine:D-fructose-6-phosphate isomerase (deaminating), EC 2.6.1.16
   L-glutamine zwitterion + beta-D-fructofuranose 6-phosphate(2-) <=> 2-ammonio-2-deoxy-D-glucopyranose 6-phosphate(1-) + L-glutamate  (intracellular)
   Genes: Thet_1967 or Thet_0871 or Thet_1469 or MetaCyc_GHR1_2021_MONOMER
   KEGG R00768

24. L-Glutamine amidohydrolase, EC 1.4.1.13, 1.4.7.1, 3.5.1.2, 3.5.1.38, 4.3.3.6, 6.3.5.4, 6.3.5.5
   H2O + L-glutamine zwitterion <=> NH4(+) + L-glutamate  (intracellular)
   Genes: Thet_0608 or Thet_0757 or MetaCyc_GHR1_571_MONOMER or MetaCyc_GHR1_572_MONOMER or MetaCyc_GHR1_859_MONOMER or MetaCyc_GHR1_1616_MONOMER or MetaCyc_GHR1_2335_MONOMER or MetaCyc_GHR1_2336_MONOMER or MetaCyc_GHR1_2346_MONOMER or MetaCyc_GHR1_526_MONOMER or MetaCyc_GHR1_641_MONOMER
   KEGG R00256

25. Carbon-dioxide:ammonia ligase (ADP-forming,carbamate-phosphorylating), EC 6.3.4.16
   3 H(+) + carbamoyl phosphate(2-) + 2 ADP + phosphate <=> CO(2) + NH4(+) + H2O + 2 ATP  (intracellular)
   Genes: Thet_0535 or MetaCyc_GHR1_2335_MONOMER or MetaCyc_GHR1_2336_MONOMER
   KEGG R00149

26. 2-(Nomega-L-arginino)succinate arginine-lyase (fumarate-forming), EC 4.3.2.1
   L-argininium(1+) + fumarate(2-) <=> (N(omega)-L-arginino)succinate(1-)  (intracellular)
   Genes: Thet_2261 or MetaCyc_GHR1_2333_MONOMER
   KEGG R01086

Subsystem: Alanine, aspartate and glutamate metabolism